One subsystem of Lactobacillus plantarum UCMA 3037 (Tjmoutinho/Lactobacillus), a genome-scale metabolic model of Lactiplantibacillus plantarum UCMA 3037: 3 reactions and 3 genes.
The model file names no subsystems; reactions are grouped by the subsystem or pathway that their identifiers have in BiGG, VMH, KEGG or MetaCyc, so a group may be only a fragment of its pathway.

- L-Glutamate <-> D-Glutamate in the cytosol. glutamate racemase (EC 5.1.1.3), encoded by 1284223_._3_._peg_._1061 or 1284223_._3_._peg_._1884.
- ATP + D-Glutamate + UDP-N-acetylmuramoyl-L-alanine -> ADP + Phosphate + H+ + UDP-N-acetylmuramoyl-L-alanyl-D-glutamate in the cytosol. UDP-N-acetylmuramoyl-L-alanine:D-glutamate ligase(ADP-forming) (EC 6.3.2.9), encoded by 1284223_._3_._peg_._1894.
- ATP + L-Alanine + UDP-MurNAc -> ADP + Phosphate + H+ + UDP-N-acetylmuramoyl-L-alanine in the cytosol. UDP-N-acetylmuramate:L-alanine ligase (ADP-forming) (EC 6.3.2.8), no gene assigned.

Subsystem: D-Glutamine and D-glutamate metabolism